One subsystem of bin.57 (ParkinsonLab/Chicken_microbiome), a genome-scale metabolic model of an organism or community that the file does not name: 30 reactions and 5 genes.

reaction | equation | compartment | EC | gene rule | PMID
ATP:pyruvate 2-O-phosphotransferase | ADP + H+ + Phosphoenolpyruvate → ATP + Pyruvate | cytosol | 2.7.1.40 | k141_135594_6271_7683 | -
GTP:pyruvate 2-O-phosphotransferase | H+ + Phosphoenolpyruvate + GDP → Pyruvate + GTP | cytosol | 2.7.1.40 | k141_135594_6271_7683 | -
UTP:pyruvate 2-O-phosphotransferase | H+ + UDP + Phosphoenolpyruvate → Pyruvate + UTP | cytosol | 2.7.1.40 | k141_135594_6271_7683 | -
UTP:D-fructose-6-phosphate 1-phosphotransferase | UTP + D-fructose-6-phosphate → H+ + UDP + D-fructose-1,6-bisphosphate | cytosol | 2.7.1.11 | k141_691421_1087_143 | -
UTP:Sedoheptulose 7-phosphate 1-phosphotransferase | UTP + Sedoheptulose7-phosphate → H+ + UDP + Sedoheptulose 1,7-bisphosphate | cytosol | 2.7.1.11 | k141_691421_1087_143 | -
UTP:D-Tagatose 6-phosphate 1-phosphotransferase | UTP + D-Tagatose 6-phosphate → H+ + UDP + D-Tagatose 1,6-biphosphate | cytosol | 2.7.1.11 | k141_691421_1087_143 | -
UTP:D-fructose-6-phosphate 1-phosphotransferase | UTP + 6-O-phosphonato-beta-D-fructofuranose → H+ + UDP + 1,6-di-O-phosphonato-beta-D-fructofuranose | cytosol | 2.7.1.11 | k141_691421_1087_143 | -
D-glucose-6-phosphate aldose-ketose-isomerase | D-glucose-6-phosphate ⇌ D-fructose-6-phosphate | cytosol | 5.3.1.9 | k141_842883_1150_5 | -
ATP:D-fructose-6-phosphate 1-phosphotransferase | ATP + D-fructose-6-phosphate → ADP + H+ + D-fructose-1,6-bisphosphate | cytosol | 2.7.1.11 | k141_691421_1087_143 | -
CTP:D-fructose-6-phosphate 1-phosphotransferase | CTP + D-fructose-6-phosphate → H+ + CDP + D-fructose-1,6-bisphosphate | cytosol | 2.7.1.11 | k141_691421_1087_143 | -
CTP:pyruvate 2-O-phosphotransferase | H+ + Phosphoenolpyruvate + CDP → Pyruvate + CTP | cytosol | 2.7.1.40 | k141_135594_6271_7683 | -
CTP:Sedoheptulose 7-phosphate 1-phosphotransferase | CTP + Sedoheptulose7-phosphate → H+ + CDP + Sedoheptulose 1,7-bisphosphate | cytosol | 2.7.1.11 | k141_691421_1087_143 | -
CTP:D-Tagatose 6-phosphate 1-phosphotransferase | CTP + D-Tagatose 6-phosphate → H+ + CDP + D-Tagatose 1,6-biphosphate | cytosol | 2.7.1.11 | k141_691421_1087_143 | -
CTP:D-fructose-6-phosphate 1-phosphotransferase | CTP + 6-O-phosphonato-beta-D-fructofuranose → H+ + CDP + 1,6-di-O-phosphonato-beta-D-fructofuranose | cytosol | 2.7.1.11 | k141_691421_1087_143 | -
ITP:D-fructose-6-phosphate 1-phosphotransferase | ITP + D-fructose-6-phosphate → H+ + IDP + D-fructose-1,6-bisphosphate | cytosol | 2.7.1.11 | k141_691421_1087_143 | -
ITP:pyruvate 2-O-phosphotransferase | H+ + Phosphoenolpyruvate + IDP → Pyruvate + ITP | cytosol | 2.7.1.40 | k141_135594_6271_7683 | -
ITP:Sedoheptulose 7-phosphate 1-phosphotransferase | ITP + Sedoheptulose7-phosphate → H+ + IDP + Sedoheptulose 1,7-bisphosphate | cytosol | 2.7.1.11 | k141_691421_1087_143 | -
ITP:D-Tagatose 6-phosphate 1-phosphotransferase | ITP + D-Tagatose 6-phosphate → H+ + IDP + D-Tagatose 1,6-biphosphate | cytosol | 2.7.1.11 | k141_691421_1087_143 | -
ITP:D-fructose-6-phosphate 1-phosphotransferase | ITP + 6-O-phosphonato-beta-D-fructofuranose → H+ + IDP + 1,6-di-O-phosphonato-beta-D-fructofuranose | cytosol | 2.7.1.11 | k141_691421_1087_143 | -
beta-D-Glucose 6-phosphate ketol-isomerase | beta-D-Glucose 6-phosphate ⇌ D-fructose-6-phosphate | cytosol | 5.3.1.9 | k141_842883_1150_5 | -
D-glyceraldehyde-3-phosphate aldose-ketose-isomerase | Glyceraldehyde3-phosphate ⇌ Glycerone-phosphate | cytosol | 5.3.1.1 | k141_631740_2405_4078 | -
dATP:pyruvate 2-O-phosphotransferase | H+ + Phosphoenolpyruvate + dADP → Pyruvate + dATP | cytosol | 2.7.1.40 | k141_135594_6271_7683 | -
ATP:3-phospho-D-glycerate 1-phosphotransferase | ATP + 3-Phosphoglycerate ⇌ ADP + 1,3-Bisphospho-D-glycerate | cytosol | 2.7.2.3 | k141_631740_2405_3718 | -
ATP:Sedoheptulose 7-phosphate 1-phosphotransferase | ATP + Sedoheptulose7-phosphate → ADP + H+ + Sedoheptulose 1,7-bisphosphate | cytosol | 2.7.1.11 | k141_691421_1087_143 | -
dGTP:pyruvate 2-O-phosphotransferase | H+ + Phosphoenolpyruvate + dGDP → Pyruvate + dGTP | cytosol | 2.7.1.40 | k141_135594_6271_7683 | -
NTP:pyruvate O2-phosphotransferase | H+ + Phosphoenolpyruvate + NDP → Pyruvate + NTP | cytosol | 2.7.1.40 | k141_135594_6271_7683 | -
alpha-D-Glucose 6-phosphate ketol-isomerase | D-glucose-6-phosphate ⇌ beta-D-Glucose 6-phosphate | cytosol | 5.3.1.9 | k141_842883_1150_5 | -
ATP:D-tagatose-6-phosphate 1-phosphotransferase | ATP + D-Tagatose 6-phosphate → ADP + H+ + D-Tagatose 1,6-biphosphate | cytosol | 2.7.1.11 | k141_691421_1087_143 | -
alpha-D-Glucose 6-phosphate ketol-isomerase | 6-O-phosphonato-alpha-D-glucopyranose ⇌ 6-O-phosphonato-beta-D-fructofuranose | cytosol | 5.3.1.9 | k141_842883_1150_5 | -
ATP:D-fructose-6-phosphate 1-phosphotransferase | ATP + 6-O-phosphonato-beta-D-fructofuranose → ADP + H+ + 1,6-di-O-phosphonato-beta-D-fructofuranose | cytosol | 2.7.1.11 | k141_691421_1087_143 | -

Subsystem: glycolysis I (from glucose 6-phosphate)